Carbon fixation in photosynthetic organisms - Prosthecochloris sp. SCSIO W1103
KEGG pathway proi00710
Organism: Prosthecochloris sp. SCSIO W1103 (Prokaryotes > Bacteria > Chlorobiota > Prosthecochloris)
Projected from a reference pathway through KEGG orthologs, so not all of it need apply to this organism.
Only part of this genome's gene assignments is listed here.
Class: Metabolism > Energy metabolism

CAM (Crassulacean acid metabolism), dark (module M00168, complete in this genome):
1) Phosphoenolpyruvate + CO2 => Oxaloacetate. Orthophosphate + Oxaloacetate <=> H2O + Phosphoenolpyruvate + CO2 (R00345, EC 4.1.1.31). Catalysed by phosphoenolpyruvate carboxylase: OO005_09975.
2) Oxaloacetate => (S)-Malate. (S)-Malate + NAD+ <=> Oxaloacetate + NADH + H+ (R00342, EC 1.1.1.37). Catalysed by malate dehydrogenase: mdh (OO005_08640).

Reductive pentose phosphate cycle (Calvin cycle) (module M00165, partly present):
1) CO2 + D-Ribulose 1,5-bisphosphate => 3-Phospho-D-glycerate. D-Ribulose 1,5-bisphosphate + CO2 + H2O <=> 2 3-Phospho-D-glycerate (R00024, EC 4.1.1.39). Catalysed by ribulose-bisphosphate carboxylase large chain: OO005_02575.
2) 3-Phospho-D-glycerate => 3-Phospho-D-glyceroyl phosphate. ATP + 3-Phospho-D-glycerate <=> ADP + 3-Phospho-D-glyceroyl phosphate (R01512, EC 2.7.2.3). Catalysed by phosphoglycerate kinase: OO005_12860.
3) 3-Phospho-D-glyceroyl phosphate => D-Glyceraldehyde 3-phosphate. D-Glyceraldehyde 3-phosphate + Orthophosphate + NAD+ <=> 3-Phospho-D-glyceroyl phosphate + NADH + H+ (R01061, EC 1.2.1.12). Catalysed by glyceraldehyde 3-phosphate dehydrogenase (phosphorylating): gap (OO005_08525).
4) D-Glyceraldehyde 3-phosphate <=> Glycerone phosphate (R01015, EC 5.3.1.1). Catalysed by triosephosphate isomerase (TIM): tpiA (OO005_08405).
5) D-Glyceraldehyde 3-phosphate + Glycerone phosphate => D-Fructose 1,6-bisphosphate. D-Fructose 1,6-bisphosphate <=> Glycerone phosphate + D-Glyceraldehyde 3-phosphate (R01068, EC 4.1.2.13). Catalysed by fructose-bisphosphate aldolase, class II: OO005_05625.
6) D-Fructose 1,6-bisphosphate => D-Fructose 6-phosphate. D-Fructose 1,6-bisphosphate + H2O <=> D-Fructose 6-phosphate + Orthophosphate (R00762, EC 3.1.3.11). Catalysed by fructose-1,6-bisphosphatase I: fbp (OO005_03455).
7) D-Fructose 6-phosphate + D-Glyceraldehyde 3-phosphate <=> D-Erythrose 4-phosphate + D-Xylulose 5-phosphate (R01067, EC 2.2.1.1). Catalysed by transketolase: tkt (OO005_02085), OO005_04890.
8) D-Erythrose 4-phosphate + Glycerone phosphate => Sedoheptulose 1,7-bisphosphate. Sedoheptulose 1,7-bisphosphate <=> Glycerone phosphate + D-Erythrose 4-phosphate (R01829, EC 4.1.2.13). Catalysed by fructose-bisphosphate aldolase, class II: OO005_05625.
9) From the product of step 7: D-Erythrose 4-phosphate + D-Fructose 6-phosphate => Sedoheptulose 7-phosphate + D-Glyceraldehyde 3-phosphate. Sedoheptulose 7-phosphate + D-Glyceraldehyde 3-phosphate <=> D-Erythrose 4-phosphate + D-Fructose 6-phosphate (R08575, EC 2.2.1.2). Catalysed by transaldolase: fsa (OO005_12635).
10) From the product of step 8: Sedoheptulose 1,7-bisphosphate => Sedoheptulose 7-phosphate. Reaction R01845.
11) Sedoheptulose 7-phosphate + D-Glyceraldehyde 3-phosphate <=> D-Ribose 5-phosphate + D-Xylulose 5-phosphate (R01641, EC 2.2.1.1). Catalysed by transketolase: tkt, OO005_04890.
12) D-Ribose 5-phosphate <=> D-Ribulose 5-phosphate (R01056, EC 5.3.1.6). Catalysed by ribose 5-phosphate isomerase B: rpiB (OO005_05610).
13) From the product of step 11: D-Xylulose 5-phosphate => D-Ribulose 5-phosphate. D-Ribulose 5-phosphate <=> D-Xylulose 5-phosphate (R01529, EC 5.1.3.1). Catalysed by ribulose-phosphate 3-epimerase: rpe (OO005_10225).
14) D-Ribulose 5-phosphate => D-Ribulose 1,5-bisphosphate. Reaction R01523.

Further reactions:
* Pyruvate => Phosphoenolpyruvate. ATP + Pyruvate + Orthophosphate <=> AMP + Phosphoenolpyruvate + Diphosphate (R00206, EC 2.7.9.1). Catalysed by pyruvate, orthophosphate dikinase: ppdK (OO005_10310).

Modules complete in this genome:
* CAM (Crassulacean acid metabolism), dark (M00168)
